Pathway: Metabolic pathways - Orrella dioscoreae (part 4 of 8)
KEGG pathway odi01100
Organism: Orrella dioscoreae (Prokaryotes > Bacteria > Betaproteobacteria > Orrella)
Projected from a reference pathway through KEGG orthologs, so not all of it need apply to this organism.

dTDP-L-Rha biosynthesis, Glc-1P => dTDP-L-Rha (module M00793, complete in this genome)
2. dTDP-glucose <=> dTDP-4-oxo-6-deoxy-D-glucose. dTDP-glucose <=> dTDP-4-oxo-6-deoxy-D-glucose + H2O (R06513, EC 4.2.1.46). Catalysed by dTDP-glucose 4,6-dehydratase: ODI_R4339.
3. dTDP-4-oxo-6-deoxy-D-glucose <=> dTDP-4-dehydro-beta-L-rhamnose. Reaction R06514. No gene is listed for this step.
4. dTDP-4-dehydro-beta-L-rhamnose <=> dTDP-L-rhamnose. dTDP-L-rhamnose + NADP+ <=> dTDP-4-dehydro-beta-L-rhamnose + NADPH + H+ (R02777, EC 1.1.1.133). Catalysed by dTDP-4-dehydrorhamnose reductase: ODI_R0287.

GDP-Man biosynthesis, Fru-6P => GDP-Man (module M01000, complete in this genome)
1. D-Fructose 6-phosphate <=> D-Mannose 6-phosphate. D-Mannose 6-phosphate <=> D-Fructose 6-phosphate (R00772, EC 5.3.1.8). Catalysed by mannose-1-phosphate guanylyltransferase / mannose-6-phosphate isomerase: ODI_R2606.
2. D-Mannose 6-phosphate <=> D-Mannose 1-phosphate (R01818, EC 5.4.2.8). Catalysed by phosphomannomutase / phosphoglucomutase: ODI_R3762.
3. D-Mannose 1-phosphate <=> GDP-mannose. GTP + D-Mannose 1-phosphate <=> Diphosphate + GDP-mannose (R00885, EC 2.7.7.13). Catalysed by mannose-1-phosphate guanylyltransferase / mannose-6-phosphate isomerase: ODI_R2606.

Glutathione biosynthesis, glutamate => glutathione (module M00118, complete in this genome)
1. L-Glutamate <=> gamma-L-Glutamyl-L-cysteine. ATP + L-Glutamate + L-Cysteine <=> ADP + Orthophosphate + gamma-L-Glutamyl-L-cysteine (R00894, EC 6.3.2.2). Catalysed by glutamate---cysteine ligase: ODI_R4092; glutamate---cysteine ligase / carboxylate-amine ligase: ODI_R0458.
2. gamma-L-Glutamyl-L-cysteine <=> Glutathione. ATP + gamma-L-Glutamyl-L-cysteine + Glycine <=> ADP + Orthophosphate + Glutathione (R00497, EC 6.3.2.3). Catalysed by glutathione synthase: ODI_R2576.

Phosphate acetyltransferase-acetate kinase pathway, acetyl-CoA => acetate (module M00579, complete in this genome)
1. Acetyl-CoA <=> Acetyl phosphate. Acetyl-CoA + Orthophosphate <=> CoA + Acetyl phosphate (R00230, EC 2.3.1.8). Catalysed by phosphate acetyltransferase: ODI_R3364.
2. Acetyl phosphate <=> Acetate. ATP + Acetate <=> ADP + Acetyl phosphate (R00315, EC 2.7.2.1). Catalysed by acetate kinase: ODI_R3365.

Proline degradation, proline => glutamate (module M00970, complete in this genome)
1. L-Proline <=> (S)-1-Pyrroline-5-carboxylate. L-Proline + Quinone <=> (S)-1-Pyrroline-5-carboxylate + Hydroquinone (R01253, EC 1.5.5.2). Catalysed by RHH-type transcriptional regulator, proline utilization regulon repressor / proline dehydrogenase / delta 1-pyrroline-5-carboxylate dehydrogenase: ODI_R1770.
2. (S)-1-Pyrroline-5-carboxylate <=> L-Glutamate 5-semialdehyde. L-Glutamate 5-semialdehyde <=> (S)-1-Pyrroline-5-carboxylate + H2O (R03314). Non-enzymatic.
3. L-Glutamate 5-semialdehyde <=> L-Glutamate. L-Glutamate 5-semialdehyde + NADP+ + H2O <=> L-Glutamate + NADPH + H+ (R13148, EC 1.2.1.88). Catalysed by RHH-type transcriptional regulator, proline utilization regulon repressor / proline dehydrogenase / delta 1-pyrroline-5-carboxylate dehydrogenase: ODI_R1770.

UDP-ManNAcA biosynthesis, UDP-GlcNAc => UDP-ManNAcA (module M01014, complete in this genome)
1. UDP-N-acetyl-alpha-D-glucosamine <=> UDP-N-acetyl-D-mannosamine (R00420, EC 5.1.3.14). Catalysed by UDP-N-acetylglucosamine 2-epimerase (non-hydrolysing): ODI_R3703.
2. UDP-N-acetyl-D-mannosamine <=> UDP-N-acetyl-D-mannosaminouronate. UDP-N-acetyl-D-mannosamine + 2 NAD+ + H2O <=> UDP-N-acetyl-D-mannosaminouronate + 2 NADH + 2 H+ (R03317, EC 1.1.1.336). Catalysed by UDP-N-acetyl-D-mannosaminuronic acid dehydrogenase: ODI_R3699.

Reductive pentose phosphate cycle (Calvin cycle) (module M00165, partly present)
1. CO2 + D-Ribulose 1,5-bisphosphate <=> 3-Phospho-D-glycerate. Reaction R00024. No gene is listed for this step.
2. 3-Phospho-D-glycerate <=> 3-Phospho-D-glyceroyl phosphate. Reaction R01512 (ODI_R3307), as in step 3 of module M00002.
3. 3-Phospho-D-glyceroyl phosphate <=> D-Glyceraldehyde 3-phosphate. Reaction R01061 (ODI_R3309), as in step 2 of module M00002.
4. D-Glyceraldehyde 3-phosphate <=> Glycerone phosphate. Reaction R01015 (ODI_R1257), as in step 1 of module M00002.
5. D-Glyceraldehyde 3-phosphate + Glycerone phosphate <=> D-Fructose 1,6-bisphosphate. D-Fructose 1,6-bisphosphate <=> Glycerone phosphate + D-Glyceraldehyde 3-phosphate (R01068, EC 4.1.2.13). Catalysed by fructose-bisphosphate aldolase, class II: ODI_R3294.
6. D-Fructose 1,6-bisphosphate <=> D-Fructose 6-phosphate. D-Fructose 1,6-bisphosphate + H2O <=> D-Fructose 6-phosphate + Orthophosphate (R00762, EC 3.1.3.11). Catalysed by fructose-1,6-bisphosphatase I: ODI_R1678.
7. D-Fructose 6-phosphate + D-Glyceraldehyde 3-phosphate <=> D-Erythrose 4-phosphate + D-Xylulose 5-phosphate. Reaction R01067 (ODI_R2986, ODI_R2987, ODI_R3310), as in step 1 of module M00007.
8. D-Erythrose 4-phosphate + Glycerone phosphate <=> Sedoheptulose 1,7-bisphosphate. Sedoheptulose 1,7-bisphosphate <=> Glycerone phosphate + D-Erythrose 4-phosphate (R01829, EC 4.1.2.13). Catalysed by fructose-bisphosphate aldolase, class II: ODI_R3294.
9. From the product of step 7: D-Erythrose 4-phosphate + D-Fructose 6-phosphate <=> Sedoheptulose 7-phosphate + D-Glyceraldehyde 3-phosphate. Reaction R08575 (ODI_R3212), as in step 2 of module M00007.
10. From the product of step 8: Sedoheptulose 1,7-bisphosphate <=> Sedoheptulose 7-phosphate. Reaction R01845. No gene is listed for this step.
11. Sedoheptulose 7-phosphate + D-Glyceraldehyde 3-phosphate <=> D-Ribose 5-phosphate + D-Xylulose 5-phosphate. Reaction R01641 (ODI_R2986, ODI_R2987, ODI_R3310), as in step 3 of module M00007.
12. D-Ribose 5-phosphate <=> D-Ribulose 5-phosphate. Reaction R01056 (ODI_R1622), as in step 5 of module M00007.
13. From the product of step 11: D-Xylulose 5-phosphate <=> D-Ribulose 5-phosphate. Reaction R01529 (ODI_R4226), as in step 4 of module M00007.
14. D-Ribulose 5-phosphate <=> D-Ribulose 1,5-bisphosphate. Reaction R01523. No gene is listed for this step.

Reductive citrate cycle (Arnon-Buchanan cycle) (module M00173, partly present)
1. Acetyl-CoA <=> Pyruvate. Reaction R01196 or R10866. No gene is listed for this step.
2. Pyruvate <=> Phosphoenolpyruvate. ATP + Pyruvate + H2O <=> AMP + Phosphoenolpyruvate + Orthophosphate (R00199, EC 2.7.9.2). Catalysed by pyruvate, water dikinase: ODI_R2204.
3. Phosphoenolpyruvate <=> Oxaloacetate. Orthophosphate + Oxaloacetate <=> H2O + Phosphoenolpyruvate + CO2 (R00345, EC 4.1.1.31). Catalysed by phosphoenolpyruvate carboxylase: ODI_R0641.
4. Oxaloacetate <=> (S)-Malate. Reaction R00342 (ODI_R2886), as in step 10 of module M00009.
5. (S)-Malate <=> Fumarate. Reaction R01082 (ODI_R1050, ODI_R3474, ODI_R3237), as in step 9 of module M00009.
6. Fumarate <=> Succinate. Reaction R02164 (ODI_R2882, ODI_R2881, ODI_R2884, ODI_R2883), as in step 8 of module M00009.
7. Succinate <=> Succinyl-CoA. Reaction R00405 (ODI_R2004, ODI_R2003), as in step 7 of module M00009.
8. Succinyl-CoA <=> 2-Oxoglutarate. Reaction R01197. No gene is listed for this step.
9. 2-Oxoglutarate <=> Isocitrate. Reaction R00267 (ODI_R1136, ODI_R1143), as in step 3 of module M00009.
10. Isocitrate <=> cis-Aconitate. Reaction R01900 (ODI_R2894, ODI_R2897), as in step 2 of module M00009.
11. cis-Aconitate <=> Citrate. Reaction R01325 (ODI_R2894, ODI_R2897), as in step 2 of module M00009.
12. Citrate <=> (3S)-Citryl-CoA. Reaction R01322. No gene is listed for this step.
13. (3S)-Citryl-CoA <=> Oxaloacetate + Acetyl-CoA. Reaction R00354. No gene is listed for this step.

Riboflavin biosynthesis, plants and bacteria, GTP => riboflavin/FMN/FAD (module M00125, partly present)
1. GTP <=> 2,5-Diamino-6-(5-phospho-D-ribosylamino)pyrimidin-4(3H)-one. GTP + 4 H2O <=> Formate + 2,5-Diamino-6-(5-phospho-D-ribosylamino)pyrimidin-4(3H)-one + 2 Orthophosphate (R00425, EC 3.5.4.25). Catalysed by GTP cyclohydrolase II: ODI_R2310; 3,4-dihydroxy 2-butanone 4-phosphate synthase / GTP cyclohydrolase II: ODI_R3665.
2. 2,5-Diamino-6-(5-phospho-D-ribosylamino)pyrimidin-4(3H)-one <=> 5-Amino-6-(5'-phosphoribosylamino)uracil. 2,5-Diamino-6-(5-phospho-D-ribosylamino)pyrimidin-4(3H)-one + H2O <=> 5-Amino-6-(5'-phosphoribosylamino)uracil + Ammonia (R03459, EC 3.5.4.26). Catalysed by diaminohydroxyphosphoribosylaminopyrimidine deaminase / 5-amino-6-(5-phosphoribosylamino)uracil reductase: ODI_R0724.
3. 5-Amino-6-(5'-phosphoribosylamino)uracil <=> 5-Amino-6-(5'-phospho-D-ribitylamino)uracil. 5-Amino-6-(5'-phospho-D-ribitylamino)uracil + NADP+ <=> 5-Amino-6-(5'-phosphoribosylamino)uracil + NADPH + H+ (R03458, EC 1.1.1.193). Catalysed by diaminohydroxyphosphoribosylaminopyrimidine deaminase / 5-amino-6-(5-phosphoribosylamino)uracil reductase: ODI_R0724.
4. 5-Amino-6-(5'-phospho-D-ribitylamino)uracil <=> 5-Amino-6-(1-D-ribitylamino)uracil. Reaction R07280. No gene is listed for this step.
5. New starting compound: D-Ribulose 5-phosphate <=> L-3,4-Dihydroxybutan-2-one 4-phosphate. D-Ribulose 5-phosphate <=> L-3,4-Dihydroxybutan-2-one 4-phosphate + Formate (R07281, EC 4.1.99.12). Catalysed by 3,4-dihydroxy 2-butanone 4-phosphate synthase: ODI_R0017; 3,4-dihydroxy 2-butanone 4-phosphate synthase / GTP cyclohydrolase II: ODI_R3665.
6. 5-Amino-6-(1-D-ribitylamino)uracil + L-3,4-Dihydroxybutan-2-one 4-phosphate <=> 6,7-Dimethyl-8-(D-ribityl)lumazine. 5-Amino-6-(1-D-ribitylamino)uracil + L-3,4-Dihydroxybutan-2-one 4-phosphate <=> 6,7-Dimethyl-8-(D-ribityl)lumazine + 2 H2O + Orthophosphate (R04457, EC 2.5.1.78). Catalysed by 6,7-dimethyl-8-ribityllumazine synthase: ODI_R3664.
7. 6,7-Dimethyl-8-(D-ribityl)lumazine <=> Riboflavin. 2 6,7-Dimethyl-8-(D-ribityl)lumazine <=> Riboflavin + 5-Amino-6-(1-D-ribitylamino)uracil (R00066, EC 2.5.1.9). Catalysed by riboflavin synthase: ODI_R0725.
8. Riboflavin <=> FMN. ATP + Riboflavin <=> ADP + FMN (R00549, EC 2.7.1.26). Catalysed by riboflavin kinase / FMN adenylyltransferase: ODI_R1809.
9. FMN <=> FAD. ATP + FMN <=> Diphosphate + FAD (R00161, EC 2.7.7.2). Catalysed by riboflavin kinase / FMN adenylyltransferase: ODI_R1809.

Methionine biosynthesis, aspartate => homoserine => methionine (module M00017, partly present)
1. L-Aspartate <=> 4-Phospho-L-aspartate. Reaction R00480 (ODI_R3052), as in step 1 of module M00016.
2. 4-Phospho-L-aspartate <=> L-Aspartate 4-semialdehyde. Reaction R02291 (ODI_R2586), as in step 2 of module M00016.
3. L-Aspartate 4-semialdehyde <=> L-Homoserine. Reaction R01773 (ODI_R1600), as in step 3 of module M00018. Alternatively: Reaction R01775 (ODI_R1600), as in step 3 of module M00018.
4. L-Homoserine <=> O-Succinyl-L-homoserine. Succinyl-CoA + L-Homoserine <=> CoA + O-Succinyl-L-homoserine (R01777, EC 2.3.1.46). Catalysed by homoserine O-acetyltransferase/O-succinyltransferase: ODI_R4078.
5. O-Succinyl-L-homoserine <=> L-Cystathionine. Reaction R03260. No gene is listed for this step.
6. From the product of step 3: L-Homoserine <=> O-Phospho-L-homoserine. Reaction R01771 (ODI_R2032), as in step 4 of module M00018.
7. O-Phospho-L-homoserine <=> L-Cystathionine. Reaction R13363. No gene is listed for this step.
8. L-Cystathionine <=> L-Homocysteine. L-Cystathionine + H2O <=> L-Homocysteine + Ammonia + Pyruvate (R01286, EC 4.4.1.13). Catalysed by cysteine-S-conjugate beta-lyase: ODI_R0219.
9. L-Homocysteine <=> L-Methionine. 5-Methyltetrahydrofolate + L-Homocysteine <=> Tetrahydrofolate + L-Methionine (R00946, EC 2.1.1.13). Catalysed by 5-methyltetrahydrofolate--homocysteine methyltransferase: ODI_R0578.

C5 isoprenoid biosynthesis, non-mevalonate pathway (module M00096, partly present)
1. D-Glyceraldehyde 3-phosphate + Pyruvate <=> 1-Deoxy-D-xylulose 5-phosphate. Pyruvate + D-Glyceraldehyde 3-phosphate <=> 1-Deoxy-D-xylulose 5-phosphate + CO2 (R05636, EC 2.2.1.7). Catalysed by 1-deoxy-D-xylulose-5-phosphate synthase: ODI_R1586.
2. 1-Deoxy-D-xylulose 5-phosphate <=> 2-C-Methyl-D-erythritol 4-phosphate. 2-C-Methyl-D-erythritol 4-phosphate + NADP+ <=> 1-Deoxy-D-xylulose 5-phosphate + NADPH + H+ (R05688, EC 1.1.1.267). Catalysed by 1-deoxy-D-xylulose-5-phosphate reductoisomerase: ODI_R2193.
3. 2-C-Methyl-D-erythritol 4-phosphate <=> 4-(Cytidine 5'-diphospho)-2-C-methyl-D-erythritol. 2-C-Methyl-D-erythritol 4-phosphate + CTP <=> 4-(Cytidine 5'-diphospho)-2-C-methyl-D-erythritol + Diphosphate (R05633, EC 2.7.7.60). Catalysed by 2-C-methyl-D-erythritol 4-phosphate cytidylyltransferase: ODI_R1369.
4. 4-(Cytidine 5'-diphospho)-2-C-methyl-D-erythritol <=> 2-Phospho-4-(cytidine 5'-diphospho)-2-C-methyl-D-erythritol. 4-(Cytidine 5'-diphospho)-2-C-methyl-D-erythritol + ATP <=> 2-Phospho-4-(cytidine 5'-diphospho)-2-C-methyl-D-erythritol + ADP (R05634, EC 2.7.1.148). Catalysed by 4-diphosphocytidyl-2-C-methyl-D-erythritol kinase: ODI_R3746.
5. 2-Phospho-4-(cytidine 5'-diphospho)-2-C-methyl-D-erythritol <=> 2-C-Methyl-D-erythritol 2,4-cyclodiphosphate. 2-Phospho-4-(cytidine 5'-diphospho)-2-C-methyl-D-erythritol <=> 2-C-Methyl-D-erythritol 2,4-cyclodiphosphate + CMP (R05637, EC 4.6.1.12). Catalysed by 2-C-methyl-D-erythritol 2,4-cyclodiphosphate synthase: ODI_R1370.
6. 2-C-Methyl-D-erythritol 2,4-cyclodiphosphate <=> 1-Hydroxy-2-methyl-2-butenyl 4-diphosphate. 2-C-Methyl-D-erythritol 2,4-cyclodiphosphate + 2 Reduced ferredoxin <=> 1-Hydroxy-2-methyl-2-butenyl 4-diphosphate + H2O + 2 Oxidized ferredoxin (R08689, EC 1.17.7.1). Catalysed by (E)-4-hydroxy-3-methylbut-2-enyl-diphosphate synthase: ODI_R1950. Alternatively: 1-Hydroxy-2-methyl-2-butenyl 4-diphosphate + H2O + Oxidized flavodoxin <=> 2-C-Methyl-D-erythritol 2,4-cyclodiphosphate + Reduced flavodoxin (R10859, EC 1.17.7.3). Catalysed by (E)-4-hydroxy-3-methylbut-2-enyl-diphosphate synthase: ODI_R1950.
7. 1-Hydroxy-2-methyl-2-butenyl 4-diphosphate <=> Isopentenyl diphosphate. 1-Hydroxy-2-methyl-2-butenyl 4-diphosphate + 2 Reduced ferredoxin + 2 H+ <=> Isopentenyl diphosphate + 2 Oxidized ferredoxin + H2O (R05884, EC 1.17.7.4). Catalysed by 4-hydroxy-3-methylbut-2-en-1-yl diphosphate reductase: ODI_R1556.
8. Isopentenyl diphosphate <=> Dimethylallyl diphosphate. Reaction R01123. No gene is listed for this step.

KDO2-lipid A biosynthesis, Raetz pathway, LpxL-LpxM type (module M00060, partly present)
1. UDP-N-acetyl-alpha-D-glucosamine <=> UDP-3-O-(3-hydroxytetradecanoyl)-N-acetylglucosamine. (3R)-3-Hydroxytetradecanoyl-[acyl-carrier protein] + UDP-N-acetyl-alpha-D-glucosamine <=> Acyl-carrier protein + UDP-3-O-(3-hydroxytetradecanoyl)-N-acetylglucosamine (R04567, EC 2.3.1.129). Catalysed by UDP-N-acetylglucosamine acyltransferase: ODI_R2199.
2. UDP-3-O-(3-hydroxytetradecanoyl)-N-acetylglucosamine <=> UDP-3-O-(3-hydroxytetradecanoyl)-D-glucosamine. UDP-3-O-(3-hydroxytetradecanoyl)-N-acetylglucosamine + H2O <=> UDP-3-O-(3-hydroxytetradecanoyl)-D-glucosamine + Acetate (R04587, EC 3.5.1.108). Catalysed by UDP-3-O-[3-hydroxymyristoyl] N-acetylglucosamine deacetylase: ODI_R0950.
3. UDP-3-O-(3-hydroxytetradecanoyl)-D-glucosamine <=> UDP-2,3-bis(3-hydroxytetradecanoyl)glucosamine. UDP-3-O-(3-hydroxytetradecanoyl)-D-glucosamine + (3R)-3-Hydroxytetradecanoyl-[acyl-carrier protein] <=> UDP-2,3-bis(3-hydroxytetradecanoyl)glucosamine + Acyl-carrier protein (R04550, EC 2.3.1.191). Catalysed by UDP-3-O-[3-hydroxymyristoyl] glucosamine N-acyltransferase: ODI_R2197.
4. UDP-2,3-bis(3-hydroxytetradecanoyl)glucosamine <=> Lipid X. UDP-2,3-bis(3-hydroxytetradecanoyl)glucosamine + H2O <=> UMP + Lipid X (R04549, EC 3.6.1.54). Catalysed by UDP-2,3-diacylglucosamine hydrolase: ODI_R3059.
5. UDP-2,3-bis(3-hydroxytetradecanoyl)glucosamine + Lipid X <=> Lipid A disaccharide. UDP-2,3-bis(3-hydroxytetradecanoyl)glucosamine + Lipid X <=> UDP + Lipid A disaccharide (R04606, EC 2.4.1.182). Catalysed by lipid-A-disaccharide synthase: ODI_R2200.
6. Lipid A disaccharide <=> 2,3,2'3'-Tetrakis(3-hydroxytetradecanoyl)-D-glucosaminyl-1,6-beta-D-glucosamine 1,4'-bisphosphate. Reaction R04657. No gene is listed for this step.
7. 2,3,2'3'-Tetrakis(3-hydroxytetradecanoyl)-D-glucosaminyl-1,6-beta-D-glucosamine 1,4'-bisphosphate <=> 3-Deoxy-D-manno-octulosonyl-lipid IV(A). 2,3,2'3'-Tetrakis(3-hydroxytetradecanoyl)-D-glucosaminyl-1,6-beta-D-glucosamine 1,4'-bisphosphate + CMP-3-deoxy-D-manno-octulosonate <=> 3-Deoxy-D-manno-octulosonyl-lipid IV(A) + CMP (R04658, EC 2.4.99.12). Catalysed by 3-deoxy-D-manno-octulosonic-acid transferase: ODI_R4328.
8. 3-Deoxy-D-manno-octulosonyl-lipid IV(A) <=> KDO2-lipid IVA. 3-Deoxy-D-manno-octulosonyl-lipid IV(A) + CMP-3-deoxy-D-manno-octulosonate <=> KDO2-lipid IVA + CMP (R05074, EC 2.4.99.13). Catalysed by 3-deoxy-D-manno-octulosonic-acid transferase: ODI_R4328.
9. KDO2-lipid IVA <=> Lauroyl-KDO2-lipid IV(A). Reaction R05146. No gene is listed for this step.
10. Lauroyl-KDO2-lipid IV(A) <=> KDO2-lipid A. Reaction R05075. No gene is listed for this step.

Pentose phosphate pathway (Pentose phosphate cycle) (module M00004, partly present)
1. beta-D-Glucose 6-phosphate <=> D-Glucono-1,5-lactone 6-phosphate. Reaction R02736 or R10907. No gene is listed for this step.
2. D-Glucono-1,5-lactone 6-phosphate <=> 6-Phospho-D-gluconate. Reaction R02035. No gene is listed for this step.
3. 6-Phospho-D-gluconate <=> D-Ribulose 5-phosphate. Reaction R01528 or R10221. No gene is listed for this step.
4. D-Ribulose 5-phosphate <=> D-Xylulose 5-phosphate. Reaction R01529 (ODI_R4226), as in step 4 of module M00007.
5. From the product of step 3: D-Ribulose 5-phosphate <=> D-Ribose 5-phosphate. Reaction R01056 (ODI_R1622), as in step 5 of module M00007.
6. D-Ribose 5-phosphate + D-Xylulose 5-phosphate <=> Sedoheptulose 7-phosphate + D-Glyceraldehyde 3-phosphate. Reaction R01641 (ODI_R2986, ODI_R2987, ODI_R3310), as in step 3 of module M00007.
7. Sedoheptulose 7-phosphate + D-Glyceraldehyde 3-phosphate <=> D-Erythrose 4-phosphate + D-Fructose 6-phosphate. Reaction R08575 (ODI_R3212), as in step 2 of module M00007.
8. D-Erythrose 4-phosphate + D-Xylulose 5-phosphate <=> D-Fructose 6-phosphate + D-Glyceraldehyde 3-phosphate. Reaction R01067 (ODI_R2986, ODI_R2987, ODI_R3310), as in step 1 of module M00007.
9. D-Fructose 6-phosphate <=> alpha-D-Glucose 6-phosphate. alpha-D-Glucose 6-phosphate <=> D-Fructose 6-phosphate (R13199, EC 5.3.1.9). Catalysed by glucose-6-phosphate isomerase: ODI_R3763.
10. alpha-D-Glucose 6-phosphate <=> beta-D-Glucose 6-phosphate (R02739, EC 5.1.3.15, 5.3.1.9). Catalysed by glucose-6-phosphate 1-epimerase: ODI_R2491; glucose-6-phosphate isomerase: ODI_R3763.

Formaldehyde assimilation, serine pathway (module M00346, partly present)
1. Glycine <=> L-Serine. 5,10-Methylenetetrahydrofolate + Glycine + H2O <=> Tetrahydrofolate + L-Serine (R00945, EC 2.1.2.1). Catalysed by glycine hydroxymethyltransferase: ODI_R0722.
2. L-Serine <=> Hydroxypyruvate. Reaction R00588. No gene is listed for this step.
3. Hydroxypyruvate <=> D-Glycerate. D-Glycerate + NAD+ <=> Hydroxypyruvate + NADH + H+ (R01388, EC 1.1.1.29, 1.1.1.81). Catalysed by glycerate dehydrogenase: ODI_R3943; glyoxylate/hydroxypyruvate reductase: ODI_R0673, ODI_R0912.
4. D-Glycerate <=> 2-Phospho-D-glycerate. D-Glycerate + ATP <=> 2-Phospho-D-glycerate + ADP (R08572, EC 2.7.1.165). Catalysed by glycerate 2-kinase: ODI_R1036.
5. 2-Phospho-D-glycerate <=> Phosphoenolpyruvate. Reaction R00658 (ODI_R1470), as in step 5 of module M00002.
6. Phosphoenolpyruvate <=> Oxaloacetate. Reaction R00345 (ODI_R0641), as in step 3 of module M00173.
7. Oxaloacetate <=> (S)-Malate. Reaction R00342 (ODI_R2886), as in step 10 of module M00009.
8. (S)-Malate <=> L-Malyl-CoA. Reaction R01256. No gene is listed for this step.
9. L-Malyl-CoA <=> Glyoxylate. Reaction R00473. No gene is listed for this step.
10. Glyoxylate <=> Glycine. Reaction R00588. No gene is listed for this step.

De novo pyrimidine biosynthesis, glutamine (+ PRPP) => UMP (module M00051, partly present)
1. L-Glutamine <=> Carbamoyl phosphate. 2 ATP + L-Glutamine + HCO3- + H2O <=> 2 ADP + Orthophosphate + L-Glutamate + Carbamoyl phosphate (R00575, EC 6.3.5.5). Catalysed by carbamoyl-phosphate synthase large subunit: ODI_R3208; carbamoyl-phosphate synthase small subunit: ODI_R3209.
2. Carbamoyl phosphate <=> N-Carbamoyl-L-aspartate. Carbamoyl phosphate + L-Aspartate <=> Orthophosphate + N-Carbamoyl-L-aspartate (R01397, EC 2.1.3.2). Catalysed by aspartate carbamoyltransferase catalytic subunit: ODI_R0661.
3. N-Carbamoyl-L-aspartate <=> (S)-Dihydroorotate. (S)-Dihydroorotate + H2O <=> N-Carbamoyl-L-aspartate (R01993, EC 3.5.2.3). Catalysed by dihydroorotase: ODI_R0662, ODI_R1912.
4. (S)-Dihydroorotate <=> Orotate. (S)-Dihydroorotate + Quinone <=> Orotate + Hydroquinone (R01868, EC 1.3.5.2). Catalysed by dihydroorotate dehydrogenase: ODI_R1088.
5. Orotate + 5-Phospho-alpha-D-ribose 1-diphosphate <=> Orotidine 5'-phosphate. Orotidine 5'-phosphate + Diphosphate <=> Orotate + 5-Phospho-alpha-D-ribose 1-diphosphate (R01870, EC 2.4.2.10). Catalysed by orotate phosphoribosyltransferase: ODI_R0164.
6. Orotidine 5'-phosphate <=> UMP. Orotidine 5'-phosphate <=> UMP + CO2 (R00965, EC 4.1.1.23). Catalysed by orotidine-5'-phosphate decarboxylase: ODI_R3656.

Leucine degradation, leucine => acetoacetate + acetyl-CoA (module M00036, partly present)
1. L-Leucine <=> 4-Methyl-2-oxopentanoate. L-Leucine + 2-Oxoglutarate <=> 4-Methyl-2-oxopentanoate + L-Glutamate (R01090, EC 2.6.1.42). Catalysed by branched-chain amino acid aminotransferase: ODI_R3514.
2. 4-Methyl-2-oxopentanoate + Enzyme N6-(lipoyl)lysine => [Dihydrolipoyllysine-residue (2-methylpropanoyl)transferase] S-(3-methylbutanoyl)dihydrolipoyllysine. Reaction R07601 then R07602. No gene is listed for this step.
3. [Dihydrolipoyllysine-residue (2-methylpropanoyl)transferase] S-(3-methylbutanoyl)dihydrolipoyllysine <=> 3-Methylbutanoyl-CoA + Enzyme N6-(dihydrolipoyl)lysine. Reaction R04097. No gene is listed for this step.
4. Enzyme N6-(dihydrolipoyl)lysine <=> Enzyme N6-(lipoyl)lysine. Reaction R07618 (ODI_R2423, ODI_R2433, ODI_R2874), as in step 6 of module M00009.
5. From the product of step 3: 3-Methylbutanoyl-CoA <=> 3-Methylcrotonyl-CoA. 3-Methylbutanoyl-CoA + FAD <=> 3-Methylcrotonyl-CoA + FADH2 (R04095, EC 1.3.8.4, 1.3.8.7). Catalysed by acyl-CoA dehydrogenase: ODI_R1508; isovaleryl-CoA dehydrogenase: ODI_R0216.
6. 3-Methylcrotonyl-CoA <=> 3-Methylglutaconyl-CoA. ATP + 3-Methylcrotonyl-CoA + HCO3- <=> ADP + Orthophosphate + 3-Methylglutaconyl-CoA (R04138, EC 6.4.1.4). Catalysed by 3-methylcrotonyl-CoA carboxylase alpha subunit: ODI_R0211; 3-methylcrotonyl-CoA carboxylase beta subunit: ODI_R0212.
7. 3-Methylglutaconyl-CoA <=> (S)-3-Hydroxy-3-methylglutaryl-CoA. (S)-3-Hydroxy-3-methylglutaryl-CoA <=> 3-Methylglutaconyl-CoA + H2O (R02085, EC 4.2.1.18). Catalysed by methylglutaconyl-CoA hydratase: ODI_R1156, ODI_R2075.
8. (S)-3-Hydroxy-3-methylglutaryl-CoA <=> Acetoacetate. (S)-3-Hydroxy-3-methylglutaryl-CoA <=> Acetyl-CoA + Acetoacetate (R01360, EC 4.1.3.4). Catalysed by hydroxymethylglutaryl-CoA lyase: ODI_R0011, ODI_R0389, ODI_R0440, ODI_R3562, ODI_R3635.

Adenine ribonucleotide degradation, AMP => Urate (module M00958, partly present)
1. AMP <=> IMP. Reaction R00181. No gene is listed for this step.
2. IMP <=> Inosine. IMP + H2O <=> Inosine + Orthophosphate (R01126, EC 3.1.3.5). Catalysed by 5'-nucleotidase: ODI_R2205; 5'/3'-nucleotidase: ODI_R2082; 5'-nucleotidase / UDP-sugar diphosphatase: ODI_R0363.
3. From the substrate of step 1: AMP <=> Adenosine. AMP + H2O <=> Adenosine + Orthophosphate (R00183, EC 3.1.3.5). Catalysed by 5'-nucleotidase: ODI_R2205; 5'/3'-nucleotidase: ODI_R2082; 5'-nucleotidase / UDP-sugar diphosphatase: ODI_R0363.
4. Adenosine <=> Inosine. Adenosine + H2O <=> Inosine + Ammonia (R01560, EC 3.5.4.4). Catalysed by purine-nucleoside/S-methyl-5'-thioadenosine phosphorylase / adenosine deaminase: ODI_R2859.
5. Inosine <=> Hypoxanthine. Inosine + Orthophosphate <=> Hypoxanthine + alpha-D-Ribose 1-phosphate (R01863, EC 2.4.2.1). Catalysed by purine-nucleoside/S-methyl-5'-thioadenosine phosphorylase / adenosine deaminase: ODI_R2859.
6. Hypoxanthine <=> Xanthine. Hypoxanthine + NAD+ + H2O <=> Xanthine + NADH + H+ (R01768, EC 1.17.1.4). Catalysed by xanthine dehydrogenase YagR molybdenum-binding subunit: ODI_R2030, ODI_R2485; xanthine dehydrogenase YagT iron-sulfur-binding subunit: ODI_R2487.
7. Xanthine <=> Urate. Xanthine + NAD+ + H2O <=> Urate + NADH + H+ (R02103, EC 1.17.1.4). Catalysed by xanthine dehydrogenase YagR molybdenum-binding subunit: ODI_R2030, ODI_R2485; xanthine dehydrogenase YagT iron-sulfur-binding subunit: ODI_R2487.

Thiamine biosynthesis, prokaryotes, AIR (+ DXP/tyrosine) => TMP/TPP (module M00127, partly present)
1. Sulfur-carrier protein <=> Adenylyl-[sulfur-carrier protein]. Reaction R07459. No gene is listed for this step.
2. Adenylyl-[sulfur-carrier protein] <=> Thiocarboxy-[sulfur-carrier protein]. Reaction R07461. No gene is listed for this step.
3. New starting compound: L-Tyrosine <=> Iminoglycine. Reaction R10246. No gene is listed for this step.
4. 1-Deoxy-D-xylulose 5-phosphate + Iminoglycine + Thiocarboxy-[sulfur-carrier protein] <=> 2-[(2R,5Z)-2-Carboxy-4-methylthiazol-5(2H)-ylidene]ethyl phosphate. 1-Deoxy-D-xylulose 5-phosphate + Iminoglycine + Thiocarboxy-[sulfur-carrier protein] <=> 2-[(2R,5Z)-2-Carboxy-4-methylthiazol-5(2H)-ylidene]ethyl phosphate + Sulfur-carrier protein + 2 H2O (R10247, EC 2.8.1.10). Catalysed by thiazole synthase: ODI_R0573.
5. 2-[(2R,5Z)-2-Carboxy-4-methylthiazol-5(2H)-ylidene]ethyl phosphate <=> 2-(2-Carboxy-4-methylthiazol-5-yl)ethyl phosphate. Reaction R09977. No gene is listed for this step.
6. New starting compound: Aminoimidazole ribotide <=> 4-Amino-2-methyl-5-(phosphooxymethyl)pyrimidine. Aminoimidazole ribotide + S-Adenosyl-L-methionine <=> 4-Amino-2-methyl-5-(phosphooxymethyl)pyrimidine + 5'-Deoxyadenosine + L-Methionine + Formate + CO (R03472, EC 4.1.99.17). Catalysed by phosphomethylpyrimidine synthase: ODI_R0585.
7. 4-Amino-2-methyl-5-(phosphooxymethyl)pyrimidine <=> 4-Amino-5-hydroxymethyl-2-methylpyrimidine diphosphate. ATP + 4-Amino-2-methyl-5-(phosphooxymethyl)pyrimidine <=> ADP + 4-Amino-5-hydroxymethyl-2-methylpyrimidine diphosphate (R04509, EC 2.7.4.7). Catalysed by hydroxymethylpyrimidine/phosphomethylpyrimidine kinase: ODI_R0572, ODI_R0655.
8. 4-Amino-5-hydroxymethyl-2-methylpyrimidine diphosphate + 2-(2-Carboxy-4-methylthiazol-5-yl)ethyl phosphate <=> Thiamin monophosphate. 4-Amino-5-hydroxymethyl-2-methylpyrimidine diphosphate + 2-(2-Carboxy-4-methylthiazol-5-yl)ethyl phosphate <=> Thiamin monophosphate + Diphosphate + CO2 (R10712, EC 2.5.1.3). Catalysed by thiamine-phosphate pyrophosphorylase: ODI_R0654.
9. Thiamin monophosphate <=> Thiamin diphosphate. ATP + Thiamin monophosphate <=> ADP + Thiamin diphosphate (R00617, EC 2.7.4.16). Catalysed by thiamine-monophosphate kinase: ODI_R3662.

NAD biosynthesis, aspartate => quinolinate => NAD (module M00115, partly present)
1. L-Aspartate <=> Iminoaspartate. L-Aspartate + NAD+ <=> Iminoaspartate + NADH + H+ (R07410, EC 1.4.1.21). Catalysed by aspartate dehydrogenase: ODI_R3090. Alternatively: L-Aspartate + NADP+ <=> Iminoaspartate + NADPH + H+ (R07407, EC 1.4.1.21). Catalysed by aspartate dehydrogenase: ODI_R3090.
2. Iminoaspartate <=> Quinolinate. Reaction R04292. No gene is listed for this step.
3. Quinolinate <=> Nicotinate D-ribonucleotide. Nicotinate D-ribonucleotide + Diphosphate + CO2 <=> Quinolinate + 5-Phospho-alpha-D-ribose 1-diphosphate (R03348, EC 2.4.2.19). Catalysed by nicotinate-nucleotide pyrophosphorylase (carboxylating): ODI_R3462.
4. Nicotinate D-ribonucleotide <=> Deamino-NAD+. ATP + Nicotinate D-ribonucleotide <=> Diphosphate + Deamino-NAD+ (R03005, EC 2.7.7.18). Catalysed by nicotinate-nucleotide adenylyltransferase: ODI_R1665.
5. Deamino-NAD+ <=> NAD+. ATP + Deamino-NAD+ + L-Glutamine + H2O <=> AMP + Diphosphate + NAD+ + L-Glutamate (R00257, EC 6.3.5.1). Catalysed by NAD+ synthase (glutamine-hydrolysing): ODI_R2092.

Trehalose biosynthesis, D-glucose-1P => trehalose (module M00565, partly present)
1. D-Glucose 1-phosphate <=> ADP-glucose. Reaction R00948. No gene is listed for this step.
2. ADP-glucose <=> Amylose. ADP-glucose + Amylose <=> ADP + Amylose (R02421, EC 2.4.1.21). Catalysed by starch synthase: ODI_R0754.
3. Amylose <=> Starch (R02110, EC 2.4.1.18). Catalysed by 1,4-alpha-glucan branching enzyme: ODI_R0751.
4. Starch <=> Maltodextrin. Starch + n H2O <=> (n+1) Maltodextrin (R11261, EC 3.2.1.68). Catalysed by isoamylase: ODI_R0750.
5. Maltodextrin <=> 1-alpha-D-[(1->4)-alpha-D-Glucosyl](n-1)-alpha-D-glucopyranoside (R01824, EC 5.4.99.15). Catalysed by (1->4)-alpha-D-glucan 1-alpha-D-glucosylmutase: ODI_R0747.
6. 1-alpha-D-[(1->4)-alpha-D-Glucosyl](n-1)-alpha-D-glucopyranoside <=> alpha,alpha-Trehalose. 1-alpha-D-[(1->4)-alpha-D-Glucosyl](n-1)-alpha-D-glucopyranoside + H2O <=> alpha,alpha-Trehalose + Maltodextrin (R11256, EC 3.2.1.141). Catalysed by maltooligosyltrehalose trehalohydrolase: ODI_R0749.

Pantothenate biosynthesis, valine/L-aspartate => pantothenate (module M00119, partly present)
1. L-Valine <=> 3-Methyl-2-oxobutanoic acid. Reaction R01214 (ODI_R3514), as in step 5 of module M00019.
2. 3-Methyl-2-oxobutanoic acid <=> 2-Dehydropantoate. 5,10-Methylenetetrahydrofolate + 3-Methyl-2-oxobutanoic acid + H2O <=> Tetrahydrofolate + 2-Dehydropantoate (R01226, EC 2.1.2.11). Catalysed by 3-methyl-2-oxobutanoate hydroxymethyltransferase: ODI_R0015.
3. 2-Dehydropantoate <=> (R)-Pantoate. Reaction R02472. No gene is listed for this step.
